Sphingolipid metabolism in an organism or community that the file does not name
Subsystem of EcuniculiEC1 (maureencarey/paradigm), a genome-scale metabolic model of an organism or community that the file does not name. It holds 5 reactions and 3 genes.
The model file names no subsystems; reactions are grouped by the subsystem or pathway that their identifiers have in BiGG, VMH, KEGG or MetaCyc, so a group may be only a fragment of its pathway.

1. Ceramide 2 synthase  26C (CERS226)
   Hexacosanoyl CoA n C260CoA + Phytosphingosine -> Ceramide 2 Phytosphingosinen C260 + Coenzyme A + H+  (cytosol)
   Genes: AEWD_081340-t26_1-p1

2. Ceramide 1 synthase  26C (CERS126)
   Hexacosanoyl CoA n C260CoA + Sphinganine -> Ceramide 1 Sphinganinen C260 + Coenzyme A + H+  (cytosol)
   Genes: AEWD_081340-t26_1-p1

3. Ceramide 1 synthase  24C (CERS124)
   Sphinganine + Tetracosanoyl CoA n C240CoA -> Ceramide 1 Sphinganinen C240 + Coenzyme A + H+  (cytosol)
   Genes: AEWD_081340-t26_1-p1

4. Serine C palmitoyltransferase (SERPT), EC 2.3.1.50
   H+ + Palmitoyl-CoA (n-C16:0CoA) + L-Serine -> 3 Dehydrosphinganine + CO2 + Coenzyme A  (cytosol)
   Genes: AEWD_020820-t26_1-p1 and AEWD_050710-t26_1-p1

5. Ceramide 2 synthase  24C (CERS224)
   Phytosphingosine + Tetracosanoyl CoA n C240CoA -> Ceramide 2 Phytosphingosinen C240 + Coenzyme A + H+  (cytosol)
   Genes: AEWD_081340-t26_1-p1